One subsystem of Pseudomonas_aeruginosa_T63266_SEED_model (liaochen1988/Source_code_for_Pseudomonas_Metabolomics_Paper), a genome-scale metabolic model of Pseudomonas aeruginosa: 14 reactions and 18 genes.
The model file names no subsystems; reactions are grouped by the subsystem or pathway that their identifiers have in BiGG, VMH, KEGG or MetaCyc, so a group may be only a fragment of its pathway.

- ATP + D-Ribose <=> ADP + H+ + ribose-5-phosphate in the cytosol_0. ATP:D-ribose 5-phosphotransferase (EC 2.7.1.15), encoded by fig|287.6635.peg.3294.
- ATP + ribose-5-phosphate <=> AMP + H+ + PRPP in the cytosol_0. ATP D ribose 5 phosphate diphosphotransferase (EC 2.7.6.1), encoded by fig|287.6635.peg.5168.
- Glyceraldehyde3-phosphate + Sedoheptulose7-phosphate <=> ribose-5-phosphate + D-Xylulose5-phosphate in the cytosol_0. Sedoheptulose 7 phosphate D glyceraldehyde 3 phosphate glycolaldehyde transferase (EC 2.2.1.1), encoded by fig|287.6635.peg.589.
- D-Ribulose5-phosphate <=> D-Xylulose5-phosphate in the cytosol_0. D-Ribulose-5-phosphate 3-epimerase (EC 5.1.3.1), encoded by fig|287.6635.peg.649 or fig|287.6635.peg.5703.
- Phosphate + D-Xylulose5-phosphate => H2O + Glyceraldehyde3-phosphate + Acetylphosphate in the cytosol_0. D Xylulose 5 phosphate D glyceraldehyde 3 phosphate lyase adding phosphate acetyl phosphate forming (EC 4.1.2.22, 4.1.2.9), encoded by fig|287.6635.peg.1394.
- 2-Keto-3-deoxy-6-phosphogluconate <=> Pyruvate + Glyceraldehyde3-phosphate in the cytosol_0. 2 dehydro 3 deoxy D gluconate 6 phosphate D glyceraldehyde 3 phosphate lyase (EC 4.1.2.-, 4.1.2.14), encoded by (fig|287.6635.peg.1831 or fig|287.6635.peg.1874) and (fig|287.6635.peg.1874 or fig|287.6635.peg.1831).
- Glyceraldehyde3-phosphate + Sedoheptulose7-phosphate <=> D-fructose-6-phosphate + D-Erythrose4-phosphate in the cytosol_0. sedoheptulose 7 phosphate D glyceraldehyde 3 phosphate glyceronetransferase (EC 2.2.1.2), encoded by fig|287.6635.peg.2237.
- ATP + Glycerate <=> ADP + H+ + 2-Phospho-D-glycerate in the cytosol_0. ATP R glycerate 2 phosphotransferase (EC 2.7.1.-, 2.7.1.165, 2.7.1.31), encoded by fig|287.6635.peg.6068.
- ADP + H+ + deoxyribose-5-phosphate <=> ATP + Thyminose in the cytosol_0. Deoxyribokinase (EC 2.7.1.15), encoded by fig|287.6635.peg.3294.
- FAD + H+ + GLCN <=> 2-Dehydro-D-gluconate + FADH2 in the cytosol_0. D-Gluconate:(acceptor) 2-oxidoreductase (EC 1.1.99.3), encoded by fig|287.6635.peg.2926 or fig|287.6635.peg.2927 or fig|287.6635.peg.2925.
- ATP + GLCN <=> ADP + H+ + 6-Phospho-D-gluconate in the cytosol_0. ATP:D-Gluconate 6-phosphotransferase (EC 2.7.1.12), encoded by fig|287.6635.peg.2869 or fig|287.6635.peg.2869.
- 6-Phospho-D-gluconate => H2O + 2-Keto-3-deoxy-6-phosphogluconate in the cytosol_0. 6 Phospho D gluconate hydro lyase2 dehydro 3 deoxy 6 phospho D gluconate forming (EC 4.2.1.12), encoded by fig|287.6635.peg.1818.
- NADP + beta-D-Glucose 6-phosphate <=> NADPH + H+ + 6-phospho-D-glucono-1-5-lactone in the cytosol_0. beta-D-Glucose-6-phosphate:NADP+ 1-oxoreductase (EC 1.1.1.49), encoded by fig|287.6635.peg.5989 or fig|287.6635.peg.1829.
- H2O + 6-phospho-D-glucono-1-5-lactone => H+ + 6-Phospho-D-gluconate in the cytosol_0. 6-Phospho-D-glucono-1,5-lactone lactonohydrolase (EC 3.1.1.31), encoded by fig|287.6635.peg.1830.

Subsystem: Pentose phosphate pathway